# Lipoic acid metabolism - Salmonella enterica subsp. enterica serovar Pullorum
KEGG pathway seep00785
Organism: Salmonella enterica subsp. enterica serovar Pullorum (Prokaryotes > Bacteria > Enterobacteria > Salmonella)
Projected from a reference pathway through KEGG orthologs, so not all of it need apply to this organism.
Class: Metabolism > Metabolism of cofactors and vitamins

[Pyruvate oxidation, pyruvate => acetyl-CoA (module M00307, complete in this genome)]
1) Pyruvate + Thiamin diphosphate => 2-(alpha-Hydroxyethyl)thiamine diphosphate. Pyruvate + Thiamin diphosphate <=> 2-(alpha-Hydroxyethyl)thiamine diphosphate + CO2 (R00014, EC 1.2.4.1). Catalysed by pyruvate dehydrogenase E1 component: aceE (I137_00730).
2) 2-(alpha-Hydroxyethyl)thiamine diphosphate + Enzyme N6-(lipoyl)lysine <=> [Dihydrolipoyllysine-residue acetyltransferase] S-acetyldihydrolipoyllysine + Thiamin diphosphate (R03270, EC 1.2.4.1). Catalysed by pyruvate dehydrogenase E1 component: aceE.
3) [Dihydrolipoyllysine-residue acetyltransferase] S-acetyldihydrolipoyllysine => Acetyl-CoA + Enzyme N6-(dihydrolipoyl)lysine. Acetyl-CoA + Enzyme N6-(dihydrolipoyl)lysine <=> CoA + [Dihydrolipoyllysine-residue acetyltransferase] S-acetyldihydrolipoyllysine (R02569, EC 2.3.1.12). Catalysed by pyruvate dehydrogenase E2 component (dihydrolipoyllysine-residue acetyltransferase): aceF (I137_00735).
- Alternative to steps 1-3: Pyruvate => Acetyl-CoA. Pyruvate + CoA + NAD+ <=> Acetyl-CoA + CO2 + NADH + H+ (R00209, EC 1.2.1.104). Catalysed by pyruvate dehydrogenase E1 component: aceE; dihydrolipoyl dehydrogenase: I137_00740; pyruvate dehydrogenase E2 component (dihydrolipoyllysine-residue acetyltransferase): aceF.
4) Enzyme N6-(dihydrolipoyl)lysine <=> Enzyme N6-(lipoyl)lysine. Enzyme N6-(dihydrolipoyl)lysine + NAD+ <=> Enzyme N6-(lipoyl)lysine + NADH + H+ (R07618, EC 1.8.1.4). Catalysed by dihydrolipoyl dehydrogenase: I137_00740.

[Lipoic acid biosynthesis, plants and bacteria, octanoyl-ACP => dihydrolipoyl-E2/H (module M00881, complete in this genome)]
1) Octanoyl-[acp] => [Lipoyl-carrier protein E2]-N6-octanoyl-L-lysine. Octanoyl-[acp] + Lipoyl-carrier protein E2 <=> [Lipoyl-carrier protein E2]-N6-octanoyl-L-lysine + Acyl-carrier protein (R12427, EC 2.3.1.181). Catalysed by lipoyl(octanoyl) transferase: I137_10615.
2) [Lipoyl-carrier protein E2]-N6-octanoyl-L-lysine => Enzyme N6-(dihydrolipoyl)lysine. [Lipoyl-carrier protein E2]-N6-octanoyl-L-lysine + [Fe-S] cluster scaffold protein carrying a [4Fe-4S]2+ cluster + 2 S-Adenosyl-L-methionine + 2 Reduced [2Fe-2S] ferredoxin + 8 H+ <=> Enzyme N6-(dihydrolipoyl)lysine + [Fe-S] cluster scaffold protein + 2 Hydrogen sulfide + 4 Fe2+ + 2 L-Methionine + 2 5'-Deoxyadenosine + 2 Oxidized [2Fe-2S] ferredoxin (R12423, EC 2.8.1.8). Catalysed by lipoyl synthase: I137_10625.
3) From the substrate of step 1: Octanoyl-[acp] => [Glycine cleavage system H]-N6-octanoyl-L-lysine. Octanoyl-[acp] + Glycine cleavage system H <=> [Glycine cleavage system H]-N6-octanoyl-L-lysine + Acyl-carrier protein (R12428, EC 2.3.1.181). Catalysed by lipoyl(octanoyl) transferase: I137_10615.
4) [Glycine cleavage system H]-N6-octanoyl-L-lysine => Dihydrolipoylprotein. [Glycine cleavage system H]-N6-octanoyl-L-lysine + [Fe-S] cluster scaffold protein carrying a [4Fe-4S]2+ cluster + 2 S-Adenosyl-L-methionine + 2 Reduced [2Fe-2S] ferredoxin + 8 H+ <=> Dihydrolipoylprotein + [Fe-S] cluster scaffold protein + 2 Hydrogen sulfide + 4 Fe2+ + 2 L-Methionine + 2 5'-Deoxyadenosine + 2 Oxidized [2Fe-2S] ferredoxin (R12424, EC 2.8.1.8). Catalysed by lipoyl synthase: I137_10625.

[Glycine cleavage system (module M00621, complete in this genome)]
1) Glycine + Lipoylprotein <=> [Protein]-S8-aminomethyldihydrolipoyllysine + CO2 (R03425, EC 1.4.4.2). Catalysed by glycine cleavage system P protein (glycine dehydrogenase): I137_14580.
2) [Protein]-S8-aminomethyldihydrolipoyllysine + Tetrahydrofolate <=> Dihydrolipoylprotein + 5,10-Methylenetetrahydrofolate + Ammonia (R04125, EC 2.1.2.10). Catalysed by glycine cleavage system T protein (aminomethyltransferase): gcvT (I137_14590).
3) Dihydrolipoylprotein <=> Lipoylprotein. Dihydrolipoylprotein + NAD+ <=> Lipoylprotein + NADH + H+ (R03815, EC 1.8.1.4). Catalysed by dihydrolipoyl dehydrogenase: I137_00740.
4) From the substrate of step 2: Glycine + Tetrahydrofolate => Ammonia + 5,10-Methylenetetrahydrofolate. Glycine + Tetrahydrofolate + NAD+ <=> 5,10-Methylenetetrahydrofolate + Ammonia + CO2 + NADH + H+ (R01221, EC 1.4.1.27). Catalysed by glycine cleavage system P protein (glycine dehydrogenase): I137_14580; dihydrolipoyl dehydrogenase: I137_00740; glycine cleavage system T protein (aminomethyltransferase): gcvT; glycine cleavage system H protein: I137_14585.

[Further reactions]
- [Dihydrolipoyllysine-residue succinyltransferase] S-glutaryldihydrolipoyllysine => Enzyme N6-(dihydrolipoyl)lysine + Glutaryl-CoA. Glutaryl-CoA + Enzyme N6-(dihydrolipoyl)lysine <=> CoA + [Dihydrolipoyllysine-residue succinyltransferase] S-glutaryldihydrolipoyllysine (R02571, EC 2.3.1.61). Catalysed by 2-oxoglutarate dehydrogenase E2 component (dihydrolipoamide succinyltransferase): I137_10170.
- [Dihydrolipoyllysine-residue succinyltransferase] S-succinyldihydrolipoyllysine => Succinyl-CoA + Enzyme N6-(dihydrolipoyl)lysine. Succinyl-CoA + Enzyme N6-(dihydrolipoyl)lysine <=> CoA + [Dihydrolipoyllysine-residue succinyltransferase] S-succinyldihydrolipoyllysine (R02570, EC 2.3.1.61). Catalysed by 2-oxoglutarate dehydrogenase E2 component (dihydrolipoamide succinyltransferase): I137_10170.
- (R)-Lipoate => Lipoyl-AMP. ATP + (R)-Lipoate <=> Diphosphate + Lipoyl-AMP (R07770, EC 6.3.1.20). Catalysed by lipoate---protein ligase: lplA (I137_21795).
- Octanoic acid => [Lipoyl-carrier protein E2]-N6-octanoyl-L-lysine. ATP + Octanoic acid + Lipoyl-carrier protein E2 <=> [Lipoyl-carrier protein E2]-N6-octanoyl-L-lysine + AMP + Diphosphate (R12429, EC 6.3.1.20). Catalysed by lipoate---protein ligase: lplA.
- (R)-Lipoate => Lipoylprotein. ATP + (R)-Lipoate + Glycine cleavage system H <=> Lipoylprotein + AMP + Diphosphate (R12433, EC 6.3.1.20). Catalysed by lipoate---protein ligase: lplA.
- Dihydrolipoate => Dihydrolipoyl-AMP. ATP + Dihydrolipoate <=> Dihydrolipoyl-AMP + Diphosphate (R12434). Catalysed by lipoate---protein ligase: lplA.
- (R)-Lipoate => Enzyme N6-(lipoyl)lysine. ATP + (R)-Lipoate + Lipoyl-carrier protein E2 <=> Enzyme N6-(lipoyl)lysine + AMP + Diphosphate (R12449, EC 6.3.1.20). Catalysed by lipoate---protein ligase: lplA.

[Modules complete in this genome]
- Glycine cleavage system (M00621)
- Pyruvate oxidation, pyruvate => acetyl-CoA (M00307)
- Lipoic acid biosynthesis, plants and bacteria, octanoyl-ACP => dihydrolipoyl-E2/H (M00881)
